Cardiolipin Biosynthesis CL(18:2(9Z,12Z)/16:0/18:2(9Z,12Z)/22:6(4Z,7Z,10Z,13Z,16Z,19Z)) (SMP0079473, PW080489)

Organism: Bos taurus
Category: Metabolic

Reactions
1. NADH + Dihydroxyacetone phosphate + Hydrogen Ion => NAD + Glycerol 3-phosphate; catalyst: Glycerol-3-phosphate dehydrogenase [NAD(+)], cytoplasmic (GPD1)
2. Linoleoyl-CoA + Glycerol 3-phosphate => Coenzyme A + LPA(18:2(9Z,12Z)/0:0); catalyst: Dihydroxyacetone phosphate acyltransferase (GNPAT)
3. Palmityl-CoA + LPA(18:2(9Z,12Z)/0:0) => Coenzyme A + PA(18:2(9Z,12Z)/16:0); catalyst: 1-acyl-sn-glycerol-3-phosphate acyltransferase delta (AGPAT4)
4. Transport: PA(18:2(9Z,12Z)/16:0) [Mitochondrial Outer Membrane] => PA(18:2(9Z,12Z)/16:0) [Mitochondrial Inner Membrane]
5. Cytidine triphosphate + PA(18:2(9Z,12Z)/16:0) => CDP-DG(18:2(9Z,12Z)/16:0) + Pyrophosphate; catalyst: Phosphatidate cytidylyltransferase 2 (CDS2); EC 2.7.7.41
6. CDP-DG(18:2(9Z,12Z)/16:0) + Glycerol 3-phosphate => Cytidine monophosphate + PGP(18:2(9Z,12Z)/16:0); catalyst: CDP-diacylglycerol--glycerol-3-phosphate 3-phosphatidyltransferase, mitochondrial (PGS1); EC 2.7.8.5
7. Water + PGP(18:2(9Z,12Z)/16:0) => PG(18:2(9Z,12Z)/16:0) + Phosphate; catalyst: Protein tyrosine phosphatase, mitochondrial 1 (PTPMT1)
8. PG(18:2(9Z,12Z)/16:0) + CDP-DG(18:2(9Z,12Z)/22:6(4Z,7Z,10Z,13Z,16Z,19Z)) => CL(18:2(9Z,12Z)/16:0/18:2(9Z,12Z)/22:6(4Z,7Z,10Z,13Z,16Z,19Z)) + Cytidine monophosphate; catalyst: CRLS1 protein (CRLS1)

Linked pathways
Glycolysis via Dihydroxyacetone phosphate

Proteins
Glycerol-3-phosphate dehydrogenase [NAD(+)], cytoplasmic (GPD1, Q5EA88); Phosphatidate cytidylyltransferase 2 (CDS2, A0JNC1); Dihydroxyacetone phosphate acyltransferase (GNPAT, A4IF87); CDP-diacylglycerol--glycerol-3-phosphate 3-phosphatidyltransferase, mitochondrial (PGS1, Q2KJ28); CRLS1 protein (CRLS1, A5PJS7); Protein tyrosine phosphatase, mitochondrial 1 (PTPMT1, Q2NKZ7); 1-acyl-sn-glycerol-3-phosphate acyltransferase delta (AGPAT4, Q5E9R2)

Metabolites
CDP-DG(18:2(9Z,12Z)/16:0); CDP-DG(18:2(9Z,12Z)/22:6(4Z,7Z,10Z,13Z,16Z,19Z)); CL(18:2(9Z,12Z)/16:0/18:2(9Z,12Z)/22:6(4Z,7Z,10Z,13Z,16Z,19Z)); Coenzyme A; Cytidine monophosphate; Cytidine triphosphate; Dihydroxyacetone phosphate; Glycerol 3-phosphate; Hydrogen Ion; LPA(18:2(9Z,12Z)/0:0); Linoleoyl-CoA; NAD; NADH; PA(18:2(9Z,12Z)/16:0); PG(18:2(9Z,12Z)/16:0); PGP(18:2(9Z,12Z)/16:0); Palmityl-CoA; Phosphate; Pyrophosphate; Water

Description
Cardiolipin (CL) is an important component of the inner mitochondrial membrane where it constitutes about 20% of the total lipid composition. It is essential for the optimal function of numerous enzymes that are involved in mitochondrial energy metabolism. (Wikipedia) Cardiolipin biosynthesis occurs mainly in the mitochondria, but there also exists an alternative synthesis route for CDP-diacylglycerol that takes place in the endoplasmic reticulum. This second route may supplement this pathway. All membrane-localized enzymes are coloured dark green in the image. First, dihydroxyacetone phosphate (or glycerone phosphate) from glycolysis is used by the cytosolic enzyme glycerol-3-phosphate dehydrogenase [NAD(+)] to synthesize sn-glycerol 3-phosphate. Second, the mitochondrial outer membrane enzyme glycerol-3-phosphate acyltransferase esterifies an acyl-group to the sn-1 position of sn-glycerol 3-phosphate to form 1-acyl-sn-glycerol 3-phosphate (lysophosphatidic acid or LPA). Third, the enzyme 1-acyl-sn-glycerol-3-phosphate acyltransferase converts LPA into phosphatidic acid (PA or 1,2-diacyl-sn-glycerol 3-phosphate) by esterifying an acyl-group to the sn-2 position of the glycerol backbone. PA is then transferred to the inner mitochondrial membrane to continue cardiolipin synthesis. Fourth, magnesium-dependent phosphatidate cytidylyltransferase catalyzes the conversion of PA into CDP-diacylglycerol. Fifth, CDP-diacylglycerol--glycerol-3-phosphate 3-phosphatidyltransferase synthesizes phosphatidylglycerophosphate (PGP). Sixth, phosphatidylglycerophosphatase and protein-tyrosine phosphatase dephosphorylates PGP to form phosphatidylglycerol (PG). Last, cardiolipin synthase catalyzes the synthesis of cardiolipin by transferring a phosphatidyl group from a second CDP-diacylglycerol to PG. It requires a divalent metal cation cofactor.